Thiamine metabolism in Zea mays (part 2 of 2)
Subsystem of v1 (niazchebuet/mazie_CH), a genome-scale metabolic model of Zea mays. It holds 24 reactions and 54 genes.
The model file names no subsystems; reactions are grouped by the subsystem or pathway that their identifiers have in BiGG, VMH, KEGG or MetaCyc, so a group may be only a fragment of its pathway.

- 4-Methyl-5-(2-Phosphoethyl)-Thiazole + 2-Methyl-4-Amino-5-Hydroxymethylpyrimidine Diphosphate -> Diphosphate + Thiamin Monophosphate in the  Bundle sheath plastid. 2-methyl-4-amino-5-hydroxymethylpyrimidine-diphosphate 4-methyl-5-(2-phosphoethyl)-thiazole 2-methyl-4-aminopyridine-5-methenyltransferase, encoded by LOC732816.
- ATP + 5-(2-Hydroxyethyl)-4-Methylthiazole <-> ADP + 4-Methyl-5-(2-Phosphoethyl)-Thiazole in the  Bundle sheath plastid. ATP 4-methyl-5-(2-hydroxyethyl)-thiazole 2-phosphotransferase, encoded by LOC103635163.
- H2O + Thiamin Diphosphate -> Orthophosphate + Thiamin Monophosphate in the  Mesophyll plastid. Thiamin diphosphate phosphohydrolase, encoded by LOC103634608.
- H2O + Thiamin Monophosphate -> Orthophosphate + Thiamine in the  Mesophyll plastid. thiamin monophosphate phosphohydrolase, encoded by LOC100382355 or LOC100382011 or LOC100382355 or LOC100191994 or LOC100382355 or LOC103625935 or LOC100382355 or LOC100217141 or LOC100382355 or LOC100216660 or LOC100382355 or LOC100193518 or LOC100382355 or LOC100272946 or LOC100382355 or LOC100191759 or LOC100382355 or LOC100285685 or LOC100382355 or LOC100217133 or LOC100382355 or LOC103641008 or LOC100382355 or LOC103641008 or LOC100382355 or LOC100216959 or LOC100382355 or LOC100285316 or LOC100382355 or AC211394.4_FGP004 or LOC100382355 or LOC100285911 or LOC100382355 or LOC100282109 or LOC100382355 or LOC103633566 or LOC100382355 or AC196779.3_FGP003 or LOC100382355 or LOC100191194 or LOC100382355 or LOC100284565 or LOC100382355 or LOC100281904 or LOC100382355 or LOC100283281 or LOC100382355 or LOC103628711 or LOC100382355 or LOC100191449 or LOC100382355 or LOC100282899 or LOC100382355 or LOC100279214 or LOC100382355 or LOC103655911 or LOC100382355 or LOC100284226 or LOC100382355 or LOC100502082 or LOC100382355 or LOC103651148 or LOC100382355 or LOC100274120 or LOC100382355 or AC202435.3_FGP003 or LOC100382355 or LOC100284727 or LOC100382355 or LOC100272649 or LOC100382355 or LOC109943621 or LOC100382355 or LOC100276081 or LOC100382355 or LOC100283685 or LOC100382355 or LOC103645542 or LOC100382355 or GRMZM2G351232 or LOC100382355 or LOC100282868 or LOC100382011 or LOC100191994 or LOC100382011 or LOC103625935 or LOC100382011 or LOC100217141 or LOC100382011 or LOC100216660 or LOC100382011 or LOC100193518 or LOC100382011 or LOC100272946 or LOC100382011 or LOC100191759 or LOC100382011 or LOC100285685 or LOC100382011 or LOC100217133 or LOC100382011 or LOC103641008 or LOC100382011 or LOC103641008 or LOC100382011 or LOC100216959 or LOC100382011 or LOC100285316 or LOC100382011 or AC211394.4_FGP004 or LOC100382011 or LOC100285911 or LOC100382011 or LOC100282109 or LOC100382011 or LOC103633566 or LOC100382011 or AC196779.3_FGP003 or LOC100382011 or LOC100191194 or LOC100382011 or LOC100284565 or LOC100382011 or LOC100281904 or LOC100382011 or LOC100283281 or LOC100382011 or LOC103628711 or LOC100382011 or LOC100191449 or LOC100382011 or LOC100282899 or LOC100382011 or LOC100279214 or LOC100382011 or LOC103655911 or LOC100382011 or LOC100284226 or LOC100382011 or LOC100502082 or LOC100382011 or LOC103651148 or LOC100382011 or LOC100274120 or LOC100382011 or AC202435.3_FGP003 or LOC100382011 or LOC100284727 or LOC100382011 or LOC100272649 or LOC100382011 or LOC109943621 or LOC100382011 or LOC100276081 or LOC100382011 or LOC100283685 or LOC100382011 or LOC103645542 or LOC100382011 or GRMZM2G351232 or LOC100382011 or LOC100282868 or LOC100191994 or LOC103625935 or LOC100191994 or LOC100217141 or LOC100191994 or LOC100216660 or LOC100191994 or LOC100193518 or LOC100191994 or LOC100272946 or LOC100191994 or LOC100191759 or LOC100191994 or LOC100285685 or LOC100191994 or LOC100217133 or LOC100191994 or LOC103641008 or LOC100191994 or LOC103641008 or LOC100191994 or LOC100216959 or LOC100191994 or LOC100285316 or LOC100191994 or AC211394.4_FGP004 or LOC100191994 or LOC100285911 or LOC100191994 or LOC100282109 or LOC100191994 or LOC103633566 or LOC100191994 or AC196779.3_FGP003 or LOC100191994 or LOC100191194 or LOC100191994 or LOC100284565 or LOC100191994 or LOC100281904 or LOC100191994 or LOC100283281 or LOC100191994 or LOC103628711 or LOC100191994 or LOC100191449 or LOC100191994 or LOC100282899 or LOC100191994 or LOC100279214 or LOC100191994 or LOC103655911 or LOC100191994 or LOC100284226 or LOC100191994 or LOC100502082 or LOC100191994 or LOC103651148 or LOC100191994 or LOC100274120 or LOC100191994 or AC202435.3_FGP003 or LOC100191994 or LOC100284727 or LOC100191994 or LOC100272649 or LOC100191994 or LOC109943621 or LOC100191994 or LOC100276081 or LOC100191994 or LOC100283685 or LOC100191994 or LOC103645542 or LOC100191994 or GRMZM2G351232 or LOC100191994 or LOC100282868 or LOC103625935 or LOC100217141 or LOC103625935 or LOC100216660 or LOC103625935 or LOC100193518 or LOC103625935 or LOC100272946 or LOC103625935 or LOC100191759 or LOC103625935 or LOC100285685 or LOC103625935 or LOC100217133 or LOC103625935 or LOC103641008 or LOC103625935 or LOC103641008 or LOC103625935 or LOC100216959 or LOC103625935 or LOC100285316 or LOC103625935 or AC211394.4_FGP004 or LOC103625935 or LOC100285911 or LOC103625935 or LOC100282109 or LOC103625935 or LOC103633566 or LOC103625935 or AC196779.3_FGP003 or LOC103625935 or LOC100191194 or LOC103625935 or LOC100284565 or LOC103625935 or LOC100281904 or LOC103625935 or LOC100283281 or LOC103625935 or LOC103628711 or LOC103625935 or LOC100191449 or LOC103625935 or LOC100282899 or LOC103625935 or LOC100279214 or LOC103625935 or LOC103655911 or LOC103625935 or LOC100284226 or LOC103625935 or LOC100502082 or LOC103625935 or LOC103651148 or LOC103625935 or LOC100274120 or LOC103625935 or AC202435.3_FGP003 or LOC103625935 or LOC100284727 or LOC103625935 or LOC100272649 or LOC103625935 or LOC109943621 or LOC103625935 or LOC100276081 or LOC103625935 or LOC100283685 or LOC103625935 or LOC103645542 or LOC103625935 or GRMZM2G351232 or LOC103625935 or LOC100282868 or LOC100217141 or LOC100216660 or LOC100217141 or LOC100193518 or LOC100217141 or LOC100272946 or LOC100217141 or LOC100191759 or LOC100217141 or LOC100285685 or LOC100217141 or LOC100217133 or LOC100217141 or LOC103641008 or LOC100217141 or LOC103641008 or LOC100217141 or LOC100216959 or LOC100217141 or LOC100285316 or LOC100217141 or AC211394.4_FGP004 or LOC100217141 or LOC100285911 or LOC100217141 or LOC100282109 or LOC100217141 or LOC103633566 or LOC100217141 or AC196779.3_FGP003 or LOC100217141 or LOC100191194 or LOC100217141 or LOC100284565 or LOC100217141 or LOC100281904 or LOC100217141 or LOC100283281 or LOC100217141 or LOC103628711 or LOC100217141 or LOC100191449 or LOC100217141 or LOC100282899 or LOC100217141 or LOC100279214 or LOC100217141 or LOC103655911 or LOC100217141 or LOC100284226 or LOC100217141 or LOC100502082 or LOC100217141 or LOC103651148 or LOC100217141 or LOC100274120 or LOC100217141 or AC202435.3_FGP003 or LOC100217141 or LOC100284727 or LOC100217141 or LOC100272649 or LOC100217141 or LOC109943621 or LOC100217141 or LOC100276081 or LOC100217141 or LOC100283685 or LOC100217141 or LOC103645542 or LOC100217141 or GRMZM2G351232 or LOC100217141 or LOC100282868 or LOC100216660 or LOC100193518 or LOC100216660 or LOC100272946 or LOC100216660 or LOC100191759 or LOC100216660 or LOC100285685 or LOC100216660 or LOC100217133 or LOC100216660 or LOC103641008 or LOC100216660 or LOC103641008 or LOC100216660 or LOC100216959 or LOC100216660 or LOC100285316 or LOC100216660 or AC211394.4_FGP004 or LOC100216660 or LOC100285911 or LOC100216660 or LOC100282109 or LOC100216660 or LOC103633566 or LOC100216660 or AC196779.3_FGP003 or LOC100216660 or LOC100191194 or LOC100216660 or LOC100284565 or LOC100216660 or LOC100281904 or LOC100216660 or LOC100283281 or LOC100216660 or LOC103628711 or LOC100216660 or LOC100191449 or LOC100216660 or LOC100282899 or LOC100216660 or LOC100279214 or LOC100216660 or LOC103655911 or LOC100216660 or LOC100284226 or LOC100216660 or LOC100502082 or LOC100216660 or LOC103651148 or LOC100216660 or LOC100274120 or LOC100216660 or AC202435.3_FGP003 or LOC100216660 or LOC100284727 or LOC100216660 or LOC100272649 or LOC100216660 or LOC109943621 or LOC100216660 or LOC100276081 or LOC100216660 or LOC100283685 or LOC100216660 or LOC103645542 or LOC100216660 or GRMZM2G351232 or LOC100216660 or LOC100282868 or LOC100193518 or LOC100272946 or LOC100193518 or LOC100191759 or LOC100193518 or LOC100285685 or LOC100193518 or LOC100217133 or LOC100193518 or LOC103641008 or LOC100193518 or LOC103641008 or LOC100193518 or LOC100216959 or LOC100193518 or LOC100285316 or LOC100193518 or AC211394.4_FGP004 or LOC100193518 or LOC100285911 or LOC100193518 or LOC100282109 or LOC100193518 or LOC103633566 or LOC100193518 or AC196779.3_FGP003 or LOC100193518 or LOC100191194 or LOC100193518 or LOC100284565 or LOC100193518 or LOC100281904 or LOC100193518 or LOC100283281 or LOC100193518 or LOC103628711 or LOC100193518 or LOC100191449 or LOC100193518 or LOC100282899 or LOC100193518 or LOC100279214 or LOC100193518 or LOC103655911 or LOC100193518 or LOC100284226 or LOC100193518 or LOC100502082 or LOC100193518 or LOC103651148 or LOC100193518 or LOC100274120 or LOC100193518 or AC202435.3_FGP003 or LOC100193518 or LOC100284727 or LOC100193518 or LOC100272649 or LOC100193518 or LOC109943621 or LOC100193518 or LOC100276081 or LOC100193518 or LOC100283685 or LOC100193518 or LOC103645542 or LOC100193518 or GRMZM2G351232 or LOC100193518 or LOC100282868 or LOC100272946 or LOC100191759 or LOC100272946 or LOC100285685 or LOC100272946 or LOC100217133 or LOC100272946 or LOC103641008 or LOC100272946 or LOC103641008 or LOC100272946 or LOC100216959 or LOC100272946 or LOC100285316 or LOC100272946 or AC211394.4_FGP004 or LOC100272946 or LOC100285911 or LOC100272946 or LOC100282109 or LOC100272946 or LOC103633566 or LOC100272946 or AC196779.3_FGP003 or LOC100272946 or LOC100191194 or LOC100272946 or LOC100284565 or LOC100272946 or LOC100281904 or LOC100272946 or LOC100283281 or LOC100272946 or LOC103628711 or LOC100272946 or LOC100191449 or LOC100272946 or LOC100282899 or LOC100272946 or LOC100279214 or LOC100272946 or LOC103655911 or LOC100272946 or LOC100284226 or LOC100272946 or LOC100502082 or LOC100272946 or LOC103651148 or LOC100272946 or LOC100274120 or LOC100272946 or AC202435.3_FGP003 or LOC100272946 or LOC100284727 or LOC100272946 or LOC100272649 or LOC100272946 or LOC109943621 or LOC100272946 or LOC100276081 or LOC100272946 or LOC100283685 or LOC100272946 or LOC103645542 or LOC100272946 or GRMZM2G351232 or LOC100272946 or LOC100282868 or LOC100191759 or LOC100285685 or LOC100191759 or LOC100217133 or LOC100191759 or LOC103641008 or LOC100191759 or LOC103641008 or LOC100191759 or LOC100216959 or LOC100191759 or LOC100285316 or LOC100191759 or AC211394.4_FGP004 or LOC100191759 or LOC100285911 or LOC100191759 or LOC100282109 or LOC100191759 or LOC103633566 or LOC100191759 or AC196779.3_FGP003 or LOC100191759 or LOC100191194 or LOC100191759 or LOC100284565 or LOC100191759 or LOC100281904 or LOC100191759 or LOC100283281 or LOC100191759 or LOC103628711 or LOC100191759 or LOC100191449 or LOC100191759 or LOC100282899 or LOC100191759 or LOC100279214 or LOC100191759 or LOC103655911 or LOC100191759 or LOC100284226 or LOC100191759 or LOC100502082 or LOC100191759 or LOC103651148 or LOC100191759 or LOC100274120 or LOC100191759 or AC202435.3_FGP003 or LOC100191759 or LOC100284727 or LOC100191759 or LOC100272649 or LOC100191759 or LOC109943621 or LOC100191759 or LOC100276081 or LOC100191759 or LOC100283685 or LOC100191759 or LOC103645542 or LOC100191759 or GRMZM2G351232 or LOC100191759 or LOC100282868 or LOC100285685 or LOC100217133 or LOC100285685 or LOC103641008 or LOC100285685 or LOC103641008 or LOC100285685 or LOC100216959 or LOC100285685 or LOC100285316 or LOC100285685 or AC211394.4_FGP004 or LOC100285685 or LOC100285911 or LOC100285685 or LOC100282109 or LOC100285685 or LOC103633566 or LOC100285685 or AC196779.3_FGP003 or LOC100285685 or LOC100191194 or LOC100285685 or LOC100284565 or LOC100285685 or LOC100281904 or LOC100285685 or LOC100283281 or LOC100285685 or LOC103628711 or LOC100285685 or LOC100191449 or LOC100285685 or LOC100282899 or LOC100285685 or LOC100279214 or LOC100285685 or LOC103655911 or LOC100285685 or LOC100284226 or LOC100285685 or LOC100502082 or LOC100285685 or LOC103651148 or LOC100285685 or LOC100274120 or LOC100285685 or AC202435.3_FGP003 or LOC100285685 or LOC100284727 or LOC100285685 or LOC100272649 or LOC100285685 or LOC109943621 or LOC100285685 or LOC100276081 or LOC100285685 or LOC100283685 or LOC100285685 or LOC103645542 or LOC100285685 or GRMZM2G351232 or LOC100285685 or LOC100282868 or LOC100217133 or LOC103641008 or LOC100217133 or LOC103641008 or LOC100217133 or LOC100216959 or LOC100217133 or LOC100285316 or LOC100217133 or AC211394.4_FGP004 or LOC100217133 or LOC100285911 or LOC100217133 or LOC100282109 or LOC100217133 or LOC103633566 or LOC100217133 or AC196779.3_FGP003 or LOC100217133 or LOC100191194 or LOC100217133 or LOC100284565 or LOC100217133 or LOC100281904 or LOC100217133 or LOC100283281 or LOC100217133 or LOC103628711 or LOC100217133 or LOC100191449 or LOC100217133 or LOC100282899 or LOC100217133 or LOC100279214 or LOC100217133 or LOC103655911 or LOC100217133 or LOC100284226 or LOC100217133 or LOC100502082 or LOC100217133 or LOC103651148 or LOC100217133 or LOC100274120 or LOC100217133 or AC202435.3_FGP003 or LOC100217133 or LOC100284727 or LOC100217133 or LOC100272649 or LOC100217133 or LOC109943621 or LOC100217133 or LOC100276081 or LOC100217133 or LOC100283685 or LOC100217133 or LOC103645542 or LOC100217133 or GRMZM2G351232 or LOC100217133 or LOC100282868 or LOC103641008 or LOC103641008 or LOC103641008 or LOC100216959 or LOC103641008 or LOC100285316 or LOC103641008 or AC211394.4_FGP004 or LOC103641008 or LOC100285911 or LOC103641008 or LOC100282109 or LOC103641008 or LOC103633566 or LOC103641008 or AC196779.3_FGP003 or LOC103641008 or LOC100191194 or LOC103641008 or LOC100284565 or LOC103641008 or LOC100281904 or LOC103641008 or LOC100283281 or LOC103641008 or LOC103628711 or LOC103641008 or LOC100191449 or LOC103641008 or LOC100282899 or LOC103641008 or LOC100279214 or LOC103641008 or LOC103655911 or LOC103641008 or LOC100284226 or LOC103641008 or LOC100502082 or LOC103641008 or LOC103651148 or LOC103641008 or LOC100274120 or LOC103641008 or AC202435.3_FGP003 or LOC103641008 or LOC100284727 or LOC103641008 or LOC100272649 or LOC103641008 or LOC109943621 or LOC103641008 or LOC100276081 or LOC103641008 or LOC100283685 or LOC103641008 or LOC103645542 or LOC103641008 or GRMZM2G351232 or LOC103641008 or LOC100282868 or LOC103641008 or LOC100216959 or LOC103641008 or LOC100285316 or LOC103641008 or AC211394.4_FGP004 or LOC103641008 or LOC100285911 or LOC103641008 or LOC100282109 or LOC103641008 or LOC103633566 or LOC103641008 or AC196779.3_FGP003 or LOC103641008 or LOC100191194 or LOC103641008 or LOC100284565 or LOC103641008 or LOC100281904 or LOC103641008 or LOC100283281 or LOC103641008 or LOC103628711 or LOC103641008 or LOC100191449 or LOC103641008 or LOC100282899 or LOC103641008 or LOC100279214 or LOC103641008 or LOC103655911 or LOC103641008 or LOC100284226 or LOC103641008 or LOC100502082 or LOC103641008 or LOC103651148 or LOC103641008 or LOC100274120 or LOC103641008 or AC202435.3_FGP003 or LOC103641008 or LOC100284727 or LOC103641008 or LOC100272649 or LOC103641008 or LOC109943621 or LOC103641008 or LOC100276081 or LOC103641008 or LOC100283685 or LOC103641008 or LOC103645542 or LOC103641008 or GRMZM2G351232 or LOC103641008 or LOC100282868 or LOC100216959 or LOC100285316 or LOC100216959 or AC211394.4_FGP004 or LOC100216959 or LOC100285911 or LOC100216959 or LOC100282109 or LOC100216959 or LOC103633566 or LOC100216959 or AC196779.3_FGP003 or LOC100216959 or LOC100191194 or LOC100216959 or LOC100284565 or LOC100216959 or LOC100281904 or LOC100216959 or LOC100283281 or LOC100216959 or LOC103628711 or LOC100216959 or LOC100191449 or LOC100216959 or LOC100282899 or LOC100216959 or LOC100279214 or LOC100216959 or LOC103655911 or LOC100216959 or LOC100284226 or LOC100216959 or LOC100502082 or LOC100216959 or LOC103651148 or LOC100216959 or LOC100274120 or LOC100216959 or AC202435.3_FGP003 or LOC100216959 or LOC100284727 or LOC100216959 or LOC100272649 or LOC100216959 or LOC109943621 or LOC100216959 or LOC100276081 or LOC100216959 or LOC100283685 or LOC100216959 or LOC103645542 or LOC100216959 or GRMZM2G351232 or LOC100216959 or LOC100282868 or LOC100285316 or AC211394.4_FGP004 or LOC100285316 or LOC100285911 or LOC100285316 or LOC100282109 or LOC100285316 or LOC103633566 or LOC100285316 or AC196779.3_FGP003 or LOC100285316 or LOC100191194 or LOC100285316 or LOC100284565 or LOC100285316 or LOC100281904 or LOC100285316 or LOC100283281 or LOC100285316 or LOC103628711 or LOC100285316 or LOC100191449 or LOC100285316 or LOC100282899 or LOC100285316 or LOC100279214 or LOC100285316 or LOC103655911 or LOC100285316 or LOC100284226 or LOC100285316 or LOC100502082 or LOC100285316 or LOC103651148 or LOC100285316 or LOC100274120 or LOC100285316 or AC202435.3_FGP003 or LOC100285316 or LOC100284727 or LOC100285316 or LOC100272649 or LOC100285316 or LOC109943621 or LOC100285316 or LOC100276081 or LOC100285316 or LOC100283685 or LOC100285316 or LOC103645542 or LOC100285316 or GRMZM2G351232 or LOC100285316 or LOC100282868 or AC211394.4_FGP004 or LOC100285911 or AC211394.4_FGP004 or LOC100282109 or AC211394.4_FGP004 or LOC103633566 or AC211394.4_FGP004 or AC196779.3_FGP003 or AC211394.4_FGP004 or LOC100191194 or AC211394.4_FGP004 or LOC100284565 or AC211394.4_FGP004 or LOC100281904 or AC211394.4_FGP004 or LOC100283281 or AC211394.4_FGP004 or LOC103628711 or AC211394.4_FGP004 or LOC100191449 or AC211394.4_FGP004 or LOC100282899 or AC211394.4_FGP004 or LOC100279214 or AC211394.4_FGP004 or LOC103655911 or AC211394.4_FGP004 or LOC100284226 or AC211394.4_FGP004 or LOC100502082 or AC211394.4_FGP004 or LOC103651148 or AC211394.4_FGP004 or LOC100274120 or AC211394.4_FGP004 or AC202435.3_FGP003 or AC211394.4_FGP004 or LOC100284727 or AC211394.4_FGP004 or LOC100272649 or AC211394.4_FGP004 or LOC109943621 or AC211394.4_FGP004 or LOC100276081 or AC211394.4_FGP004 or LOC100283685 or AC211394.4_FGP004 or LOC103645542 or AC211394.4_FGP004 or GRMZM2G351232 or AC211394.4_FGP004 or LOC100282868 or LOC100285911 or LOC100282109 or LOC100285911 or LOC103633566 or LOC100285911 or AC196779.3_FGP003 or LOC100285911 or LOC100191194 or LOC100285911 or LOC100284565 or LOC100285911 or LOC100281904 or LOC100285911 or LOC100283281 or LOC100285911 or LOC103628711 or LOC100285911 or LOC100191449 or LOC100285911 or LOC100282899 or LOC100285911 or LOC100279214 or LOC100285911 or LOC103655911 or LOC100285911 or LOC100284226 or LOC100285911 or LOC100502082 or LOC100285911 or LOC103651148 or LOC100285911 or LOC100274120 or LOC100285911 or AC202435.3_FGP003 or LOC100285911 or LOC100284727 or LOC100285911 or LOC100272649 or LOC100285911 or LOC109943621 or LOC100285911 or LOC100276081 or LOC100285911 or LOC100283685 or LOC100285911 or LOC103645542 or LOC100285911 or GRMZM2G351232 or LOC100285911 or LOC100282868 or LOC100282109 or LOC103633566 or LOC100282109 or AC196779.3_FGP003 or LOC100282109 or LOC100191194 or LOC100282109 or LOC100284565 or LOC100282109 or LOC100281904 or LOC100282109 or LOC100283281 or LOC100282109 or LOC103628711 or LOC100282109 or LOC100191449 or LOC100282109 or LOC100282899 or LOC100282109 or LOC100279214 or LOC100282109 or LOC103655911 or LOC100282109 or LOC100284226 or LOC100282109 or LOC100502082 or LOC100282109 or LOC103651148 or LOC100282109 or LOC100274120 or LOC100282109 or AC202435.3_FGP003 or LOC100282109 or LOC100284727 or LOC100282109 or LOC100272649 or LOC100282109 or LOC109943621 or LOC100282109 or LOC100276081 or LOC100282109 or LOC100283685 or LOC100282109 or LOC103645542 or LOC100282109 or GRMZM2G351232 or LOC100282109 or LOC100282868 or LOC103633566 or AC196779.3_FGP003 or LOC103633566 or LOC100191194 or LOC103633566 or LOC100284565 or LOC103633566 or LOC100281904 or LOC103633566 or LOC100283281 or LOC103633566 or LOC103628711 or LOC103633566 or LOC100191449 or LOC103633566 or LOC100282899 or LOC103633566 or LOC100279214 or LOC103633566 or LOC103655911 or LOC103633566 or LOC100284226 or LOC103633566 or LOC100502082 or LOC103633566 or LOC103651148 or LOC103633566 or LOC100274120 or LOC103633566 or AC202435.3_FGP003 or LOC103633566 or LOC100284727 or LOC103633566 or LOC100272649 or LOC103633566 or LOC109943621 or LOC103633566 or LOC100276081 or LOC103633566 or LOC100283685 or LOC103633566 or LOC103645542 or LOC103633566 or GRMZM2G351232 or LOC103633566 or LOC100282868 or AC196779.3_FGP003 or LOC100191194 or AC196779.3_FGP003 or LOC100284565 or AC196779.3_FGP003 or LOC100281904 or AC196779.3_FGP003 or LOC100283281 or AC196779.3_FGP003 or LOC103628711 or AC196779.3_FGP003 or LOC100191449 or AC196779.3_FGP003 or LOC100282899 or AC196779.3_FGP003 or LOC100279214 or AC196779.3_FGP003 or LOC103655911 or AC196779.3_FGP003 or LOC100284226 or AC196779.3_FGP003 or LOC100502082 or AC196779.3_FGP003 or LOC103651148 or AC196779.3_FGP003 or LOC100274120 or AC196779.3_FGP003 or AC202435.3_FGP003 or AC196779.3_FGP003 or LOC100284727 or AC196779.3_FGP003 or LOC100272649 or AC196779.3_FGP003 or LOC109943621 or AC196779.3_FGP003 or LOC100276081 or AC196779.3_FGP003 or LOC100283685 or AC196779.3_FGP003 or LOC103645542 or AC196779.3_FGP003 or GRMZM2G351232 or AC196779.3_FGP003 or LOC100282868 or LOC100191194 or LOC100284565 or LOC100191194 or LOC100281904 or LOC100191194 or LOC100283281 or LOC100191194 or LOC103628711 or LOC100191194 or LOC100191449 or LOC100191194 or LOC100282899 or LOC100191194 or LOC100279214 or LOC100191194 or LOC103655911 or LOC100191194 or LOC100284226 or LOC100191194 or LOC100502082 or LOC100191194 or LOC103651148 or LOC100191194 or LOC100274120 or LOC100191194 or AC202435.3_FGP003 or LOC100191194 or LOC100284727 or LOC100191194 or LOC100272649 or LOC100191194 or LOC109943621 or LOC100191194 or LOC100276081 or LOC100191194 or LOC100283685 or LOC100191194 or LOC103645542 or LOC100191194 or GRMZM2G351232 or LOC100191194 or LOC100282868 or LOC100284565 or LOC100281904 or LOC100284565 or LOC100283281 or LOC100284565 or LOC103628711 or LOC100284565 or LOC100191449 or LOC100284565 or LOC100282899 or LOC100284565 or LOC100279214 or LOC100284565 or LOC103655911 or LOC100284565 or LOC100284226 or LOC100284565 or LOC100502082 or LOC100284565 or LOC103651148 or LOC100284565 or LOC100274120 or LOC100284565 or AC202435.3_FGP003 or LOC100284565 or LOC100284727 or LOC100284565 or LOC100272649 or LOC100284565 or LOC109943621 or LOC100284565 or LOC100276081 or LOC100284565 or LOC100283685 or LOC100284565 or LOC103645542 or LOC100284565 or GRMZM2G351232 or LOC100284565 or LOC100282868 or LOC100281904 or LOC100283281 or LOC100281904 or LOC103628711 or LOC100281904 or LOC100191449 or LOC100281904 or LOC100282899 or LOC100281904 or LOC100279214 or LOC100281904 or LOC103655911 or LOC100281904 or LOC100284226 or LOC100281904 or LOC100502082 or LOC100281904 or LOC103651148 or LOC100281904 or LOC100274120 or LOC100281904 or AC202435.3_FGP003 or LOC100281904 or LOC100284727 or LOC100281904 or LOC100272649 or LOC100281904 or LOC109943621 or LOC100281904 or LOC100276081 or LOC100281904 or LOC100283685 or LOC100281904 or LOC103645542 or LOC100281904 or GRMZM2G351232 or LOC100281904 or LOC100282868 or LOC100283281 or LOC103628711 or LOC100283281 or LOC100191449 or LOC100283281 or LOC100282899 or LOC100283281 or LOC100279214 or LOC100283281 or LOC103655911 or LOC100283281 or LOC100284226 or LOC100283281 or LOC100502082 or LOC100283281 or LOC103651148 or LOC100283281 or LOC100274120 or LOC100283281 or AC202435.3_FGP003 or LOC100283281 or LOC100284727 or LOC100283281 or LOC100272649 or LOC100283281 or LOC109943621 or LOC100283281 or LOC100276081 or LOC100283281 or LOC100283685 or LOC100283281 or LOC103645542 or LOC100283281 or GRMZM2G351232 or LOC100283281 or LOC100282868 or LOC103628711 or LOC100191449 or LOC103628711 or LOC100282899 or LOC103628711 or LOC100279214 or LOC103628711 or LOC103655911 or LOC103628711 or LOC100284226 or LOC103628711 or LOC100502082 or LOC103628711 or LOC103651148 or LOC103628711 or LOC100274120 or LOC103628711 or AC202435.3_FGP003 or LOC103628711 or LOC100284727 or LOC103628711 or LOC100272649 or LOC103628711 or LOC109943621 or LOC103628711 or LOC100276081 or LOC103628711 or LOC100283685 or LOC103628711 or LOC103645542 or LOC103628711 or GRMZM2G351232 or LOC103628711 or LOC100282868 or LOC100191449 or LOC100282899 or LOC100191449 or LOC100279214 or LOC100191449 or LOC103655911 or LOC100191449 or LOC100284226 or LOC100191449 or LOC100502082 or LOC100191449 or LOC103651148 or LOC100191449 or LOC100274120 or LOC100191449 or AC202435.3_FGP003 or LOC100191449 or LOC100284727 or LOC100191449 or LOC100272649 or LOC100191449 or LOC109943621 or LOC100191449 or LOC100276081 or LOC100191449 or LOC100283685 or LOC100191449 or LOC103645542 or LOC100191449 or GRMZM2G351232 or LOC100191449 or LOC100282868 or LOC100282899 or LOC100279214 or LOC100282899 or LOC103655911 or LOC100282899 or LOC100284226 or LOC100282899 or LOC100502082 or LOC100282899 or LOC103651148 or LOC100282899 or LOC100274120 or LOC100282899 or AC202435.3_FGP003 or LOC100282899 or LOC100284727 or LOC100282899 or LOC100272649 or LOC100282899 or LOC109943621 or LOC100282899 or LOC100276081 or LOC100282899 or LOC100283685 or LOC100282899 or LOC103645542 or LOC100282899 or GRMZM2G351232 or LOC100282899 or LOC100282868 or LOC100279214 or LOC103655911 or LOC100279214 or LOC100284226 or LOC100279214 or LOC100502082 or LOC100279214 or LOC103651148 or LOC100279214 or LOC100274120 or LOC100279214 or AC202435.3_FGP003 or LOC100279214 or LOC100284727 or LOC100279214 or LOC100272649 or LOC100279214 or LOC109943621 or LOC100279214 or LOC100276081 or LOC100279214 or LOC100283685 or LOC100279214 or LOC103645542 or LOC100279214 or GRMZM2G351232 or LOC100279214 or LOC100282868 or LOC103655911 or LOC100284226 or LOC103655911 or LOC100502082 or LOC103655911 or LOC103651148 or LOC103655911 or LOC100274120 or LOC103655911 or AC202435.3_FGP003 or LOC103655911 or LOC100284727 or LOC103655911 or LOC100272649 or LOC103655911 or LOC109943621 or LOC103655911 or LOC100276081 or LOC103655911 or LOC100283685 or LOC103655911 or LOC103645542 or LOC103655911 or GRMZM2G351232 or LOC103655911 or LOC100282868 or LOC100284226 or LOC100502082 or LOC100284226 or LOC103651148 or LOC100284226 or LOC100274120 or LOC100284226 or AC202435.3_FGP003 or LOC100284226 or LOC100284727 or LOC100284226 or LOC100272649 or LOC100284226 or LOC109943621 or LOC100284226 or LOC100276081 or LOC100284226 or LOC100283685 or LOC100284226 or LOC103645542 or LOC100284226 or GRMZM2G351232 or LOC100284226 or LOC100282868 or LOC100502082 or LOC103651148 or LOC100502082 or LOC100274120 or LOC100502082 or AC202435.3_FGP003 or LOC100502082 or LOC100284727 or LOC100502082 or LOC100272649 or LOC100502082 or LOC109943621 or LOC100502082 or LOC100276081 or LOC100502082 or LOC100283685 or LOC100502082 or LOC103645542 or LOC100502082 or GRMZM2G351232 or LOC100502082 or LOC100282868 or LOC103651148 or LOC100274120 or LOC103651148 or AC202435.3_FGP003 or LOC103651148 or LOC100284727 or LOC103651148 or LOC100272649 or LOC103651148 or LOC109943621 or LOC103651148 or LOC100276081 or LOC103651148 or LOC100283685 or LOC103651148 or LOC103645542 or LOC103651148 or GRMZM2G351232 or LOC103651148 or LOC100282868 or LOC100274120 or AC202435.3_FGP003 or LOC100274120 or LOC100284727 or LOC100274120 or LOC100272649 or LOC100274120 or LOC109943621 or LOC100274120 or LOC100276081 or LOC100274120 or LOC100283685 or LOC100274120 or LOC103645542 or LOC100274120 or GRMZM2G351232 or LOC100274120 or LOC100282868 or AC202435.3_FGP003 or LOC100284727 or AC202435.3_FGP003 or LOC100272649 or AC202435.3_FGP003 or LOC109943621 or AC202435.3_FGP003 or LOC100276081 or AC202435.3_FGP003 or LOC100283685 or AC202435.3_FGP003 or LOC103645542 or AC202435.3_FGP003 or GRMZM2G351232 or AC202435.3_FGP003 or LOC100282868 or LOC100284727 or LOC100272649 or LOC100284727 or LOC109943621 or LOC100284727 or LOC100276081 or LOC100284727 or LOC100283685 or LOC100284727 or LOC103645542 or LOC100284727 or GRMZM2G351232 or LOC100284727 or LOC100282868 or LOC100272649 or LOC109943621 or LOC100272649 or LOC100276081 or LOC100272649 or LOC100283685 or LOC100272649 or LOC103645542 or LOC100272649 or GRMZM2G351232 or LOC100272649 or LOC100282868 or LOC109943621 or LOC100276081 or LOC109943621 or LOC100283685 or LOC109943621 or LOC103645542 or LOC109943621 or GRMZM2G351232 or LOC109943621 or LOC100282868 or LOC100276081 or LOC100283685 or LOC100276081 or LOC103645542 or LOC100276081 or GRMZM2G351232 or LOC100276081 or LOC100282868 or LOC100283685 or LOC103645542 or LOC100283685 or GRMZM2G351232 or LOC100283685 or LOC100282868 or LOC103645542 or GRMZM2G351232 or LOC103645542 or LOC100282868 or GRMZM2G351232 or LOC100282868.
- ATP + Thiamine -> AMP + Thiamin Diphosphate in the  Mesophyll plastid. ATP thiamine diphosphotransferase, encoded by NP_001147243 or LOC100217273 or LOC100280851 or LOC100217273 or LOC100285737 or LOC100280851 or LOC100285737.
- H2O + Thiamine -> H+ + 5-(2-Hydroxyethyl)-4-Methylthiazole + 4-Amino-5-Hydroxymethyl-2-Methylpyrimidine in the  Mesophyll plastid. Thiamin hydrolase, encoded by ACR35737.
- ATP + 4-Amino-5-Hydroxymethyl-2-Methylpyrimidine -> ADP + 4-Amino-2-Methyl-5-Phosphomethylpyrimidine in the  Mesophyll plastid. ATP 4-amino-5-hydroxymethyl-2-methylpyrimidine 5-phosphotransferase, encoded by LOC732816.
- ATP + 4-Amino-2-Methyl-5-Phosphomethylpyrimidine -> ADP + 2-Methyl-4-Amino-5-Hydroxymethylpyrimidine Diphosphate in the  Mesophyll plastid. ATP 4-amino-2-methyl-5-phosphomethylpyrimidine phosphotransferase, encoded by LOC732816.
- 4-Methyl-5-(2-Phosphoethyl)-Thiazole + 2-Methyl-4-Amino-5-Hydroxymethylpyrimidine Diphosphate -> Diphosphate + Thiamin Monophosphate in the  Mesophyll plastid. 2-methyl-4-amino-5-hydroxymethylpyrimidine-diphosphate 4-methyl-5-(2-phosphoethyl)-thiazole 2-methyl-4-aminopyridine-5-methenyltransferase, encoded by LOC732816.
- 4-Amino-5-Hydroxymethyl-2-Methylpyrimidine -> 5-Phosphoribosyl-5-Aminoimidazole in the  Mesophyll plastid. rxn02485, encoded by LOC100285440.
- ATP + 5-(2-Hydroxyethyl)-4-Methylthiazole <-> ADP + 4-Methyl-5-(2-Phosphoethyl)-Thiazole in the  Mesophyll plastid. ATP 4-methyl-5-(2-hydroxyethyl)-thiazole 2-phosphotransferase, encoded by LOC103635163.